Organism: Homo sapiens
Category: Metabolic

Steps
1. NADH + Dihydroxyacetone phosphate + Hydrogen Ion => NAD + Glycerol 3-phosphate; enzyme: Glycerol-3-phosphate dehydrogenase [NAD(+)], cytoplasmic (GPD1)
2. Palmityl-CoA + Glycerol 3-phosphate => Coenzyme A + LPA(16:0/0:0); enzyme: Glycerol-3-phosphate acyltransferase 1, mitochondrial (GPAM)
3. Docosahexaenoyl-CoA + LPA(16:0/0:0) => Coenzyme A + PA(16:0/22:6(4Z,7Z,10Z,13Z,16Z,19Z)); enzyme: 1-acyl-sn-glycerol-3-phosphate acyltransferase alpha (AGPAT1)
4. Water + PA(16:0/22:6(4Z,7Z,10Z,13Z,16Z,19Z)) => DG(16:0/22:6(4Z,7Z,10Z,13Z,16Z,19Z)/0:0) + Phosphate; enzyme: Phosphatidate phosphatase LPIN1 (LPIN1)
5. Gondoyl-CoA + DG(16:0/22:6(4Z,7Z,10Z,13Z,16Z,19Z)/0:0) => Coenzyme A + TG(16:0/22:6(4Z,7Z,10Z,13Z,16Z,19Z)/20:1(11Z)); enzyme: Diacylglycerol O-acyltransferase 1 (DGAT1)

Linked pathways
Glycolysis via Dihydroxyacetone phosphate

Proteins
Glycerol-3-phosphate acyltransferase 1, mitochondrial (GPAM, Q9HCL2); Glycerol-3-phosphate dehydrogenase [NAD(+)], cytoplasmic (GPD1, P21695); 1-acyl-sn-glycerol-3-phosphate acyltransferase alpha (AGPAT1, Q99943); Diacylglycerol O-acyltransferase 1 (DGAT1, O75907); Phosphatidate phosphatase LPIN1 (LPIN1, Q14693)

Metabolites
Coenzyme A; DG(16:0/22:6(4Z,7Z,10Z,13Z,16Z,19Z)/0:0); Dihydroxyacetone phosphate; Docosahexaenoyl-CoA; Glycerol 3-phosphate; Gondoyl-CoA; Hydrogen Ion; LPA(16:0/0:0); NAD; NADH; PA(16:0/22:6(4Z,7Z,10Z,13Z,16Z,19Z)); Palmityl-CoA; Phosphate; TG(16:0/22:6(4Z,7Z,10Z,13Z,16Z,19Z)/20:1(11Z)); Water

Description
A triglyceride (TG, triacylglycerol, TAG, or triacylglyceride) is an ester derived from glycerol and three fatty acids. Triglycerides are the main constituents of body fat in humans and other animals, as well as vegetable fat. They are also present in the blood to enable the bidirectional transference of adipose fat and blood glucose from the liver, and are a major component of human skin oils. (Wikipedia) De novo biosynthesis of triglycerides is also known as the phosphatidic acid pathway, and it is mainly associated with the liver and adipose tissue. All membrane-localized enzymes are coloured dark green in the image. First, dihydroxyacetone phosphate (or glycerone phosphate) from glycolysis is used by the cytosolic enzyme glycerol-3-phosphate dehydrogenase [NAD(+)] to synthesize sn-glycerol 3-phosphate. Second, the mitochondrial outer membrane enzyme glycerol-3-phosphate acyltransferase esterifies an acyl-group to the sn-1 position of sn-glycerol 3-phosphate to form 1-acyl-sn-glycerol 3-phosphate (lysophosphatidic acid or LPA). The next three steps are localized to the endoplasmic reticulum membrane. The enzyme 1-acyl-sn-glycerol-3-phosphate acyltransferase converts LPA into phosphatidic acid (1,2-diacyl-sn-glycerol 3-phosphate) by esterifying an acyl-group to the sn-2 position of the glycerol backbone. Next, magnesium-dependent phosphatidate phosphatase catalyzes the conversion of phosphatidic acid into diacylglycerol. Last, the enzyme diacylglycerol O-acyltransferase synthesizes triacylglycerol from diacylglycerol and a fatty acyl-CoA.

References
PMID 18238778, PMID 21873652, PMID 16214399, PMID 8944226, PMID 24549054, PMID 7772607, PMID 14702039, PMID 17974005

Pathway: De Novo Triacylglycerol Biosynthesis TG(16:0/22:6(4Z,7Z,10Z,13Z,16Z,19Z)/20:1(11Z)) (SMP0018228, PW019103)